panmodel (Chrats-Melkonian/mi_cheese), a genome-scale metabolic model of an organism or community that the file does not name: subsystems with one or two reactions
The model file names no subsystems; reactions are grouped by the subsystem or pathway that their identifiers have in BiGG, VMH, KEGG or MetaCyc, so a group may be only a fragment of its pathway.

1. 3 Methyl 2 oxopentanoate decarboxylase, EC 4.1.1.72
   (S)-3-Methyl-2-oxopentanoate + H+ -> 2 methylbutyraldehyde C5H10O + CO2  (cytosol)
Subsystem: Complex Alcohol Metabolism

1. Ammomnium proton dissociation
   H+ + Ammonia <-> Ammonium  (cytosol)
Subsystem: Other

1. 4 Aminobenzoate mitochondrial transport via diffusion
   4-Aminobenzoate [cytosol] <-> 4-Aminobenzoate [extracellular space]
Subsystem: Transport of unknown mechanism

1. Sucrose-phosphate phosphatase, EC 3.1.3.24
   H2O + Sucrose 6-phosphate -> Phosphate + Sucrose C12H22O11  (cytosol)
Subsystem: Glycogen and sucrose metabolism

1. 2 succinyl 6 hydroxy 2 4 cyclohexadiene 1 carboxylate synthase, EC 2.2.1.9, 2.5.1.64, 4.1.1.71
   2-Oxoglutarate + H+ + Isochorismate <-> 2-Succinyl-6-hydroxy-2,4-cyclohexadiene-1-carboxylate + CO2 + Pyruvate  (cytosol)
   Genes: OG713
Subsystem: Ubiquinone and other terpenoid-quinone biosynthesis

1. 4 amino 5 hydroxymethyl 2 methylpyrimidine synthetase
   5-amino-1-(5-phospho-D-ribosyl)imidazole + H2O -> 4-Amino-5-hydroxymethyl-2-methylpyrimidine + Glycolaldehyde + 0.5 O2 + Phosphate  (cytosol)
   Genes: OG530 or OG820
2. S adenosylmethione2 demthylmenaquinone methyltransferase  menaquinone 7
   2 Demethylmenaquinone 7 C45H62O2 + S-Adenosyl-L-methionine + NADPH -> S-Adenosyl-L-homocysteine + Menaquinol 7 C46H66O2 + NADP+  (cytosol)
   Genes: OG1133
Subsystem: Coenzymes and prosthetic groups

1. Phosphoribosylaminoimidazole carboxylase, EC 4.1.1.21
   5-amino-1-(5-phospho-D-ribosyl)imidazole + CO2 -> 5-amino-1-(5-phospho-D-ribosyl)imidazole-4-carboxylate + H+  (cytosol)
   Genes: OG590 and OG591
Subsystem: IMP Biosynthesis

1. L-arginine transport via ABC system, EC 3.6.3.21
   L-Arginine [extracellular space] + ATP C10H12N5O13P3 [cytosol] + H2O [cytosol] -> ADP C10H12N5O10P2 [cytosol] + L-Arginine [cytosol] + H+ [cytosol] + Phosphate [cytosol]
   Genes: OG1662 or OG1723 or (OG1659 and OG1662 and OG995)
2. L-lysine transport via ABC system, EC 3.6.3.21
   ATP C10H12N5O13P3 [cytosol] + H2O [cytosol] + L-Lysine [extracellular space] -> ADP C10H12N5O10P2 [cytosol] + H+ [cytosol] + L-Lysine [cytosol] + Phosphate [cytosol]
   Genes: OG1173 or OG1308 or OG1662 or OG1723
Subsystem: ATP-driven transport

1. Asparaginyl tRNA synthetase, EC 6.1.1.22
   L-Asparagine + ATP C10H12N5O13P3 + TRNA Asn C10H17O10PR2 -> AMP C10H12N5O7P + L-Asparaginyl-tRNA(Asn) + H+ + Diphosphate  (cytosol)
   Genes: OG1277
2. Seryl-tRNA synthetase (selenocystein), EC 6.1.1.11
   ATP C10H12N5O13P3 + L-Serine + TRNA(SeCys) -> AMP C10H12N5O7P + Diphosphate + L-Seryl-tRNA(Sec)  (cytosol)
   Genes: OG1364
Subsystem: tRNA charging

1. Carbamate kinase, EC 2.7.2.2
   ATP C10H12N5O13P3 + CO2 + Ammonium -> ADP C10H12N5O10P2 + Carbamoyl phosphate + 2 H+  (cytosol)
   Genes: OG4394 or OG4404
Subsystem: Nitrogen metabolism

1. Cellobiose transport via PEPPyr PTS
   Cellobiose [extracellular space] + Phosphoenolpyruvate [cytosol] -> 6-Phospho-beta-D-glucosyl-(1,4)-D-glucose [cytosol] + Pyruvate [cytosol]
   Genes: (OG2838 and OG2839) or (OG1106 and OG1584 and OG1594 and OG2838 and OG2839)
Subsystem: Transport, Inner Membrane

1. Deoxyadenosine kinase, EC 2.7.1.145, 2.7.1.74, 2.7.1.76
   ATP C10H12N5O13P3 + Deoxyadenosine -> ADP C10H12N5O10P2 + DAMP C10H12N5O6P + H+  (cytosol)
   Genes: OG1063 or OG1655
2. Deoxyguanosine kinase, EC 2.7.1.113, 2.7.1.145, 2.7.1.74
   ATP C10H12N5O13P3 + Deoxyguanosine -> ADP C10H12N5O10P2 + DGMP C10H12N5O7P + H+  (cytosol)
   Genes: OG1063 or OG1655
Subsystem: Purine metabolism

1. Dihydroneopterin aldolase
   Dihydroneopterin -> 2 Amino 4 hydroxy 6 hydroxymethyl 7 8 dihydropteridine C7H9N5O2 + Glycolaldehyde  (cytosol)
   Genes: OG949
Subsystem: Folate biosynthesis

1. GTP cyclohydrolase II
   GTP C10H12N5O14P3 + 3 H2O -> 2 5 Diamino 6 hydroxy 4 5 phosphoribosylamino pyrimidine C9H14N5O8P + Formate + 2 H+ + Diphosphate  (cytosol)
   Genes: OG560
2. Diaminohydroxyphosphoribosylaminopyrimidine deaminase
   2 5 Diamino 6 hydroxy 4 5 phosphoribosylamino pyrimidine C9H14N5O8P + H2O + H+ -> 5-Amino-6-(5'-phosphoribosylamino)uracil + Ammonium  (cytosol)
   Genes: OG169
Subsystem: Riboflavin metabolism

1. Methionyl tRNA formyltransferase, EC 2.1.2.9
   10-Formyltetrahydrofolate + L-Methionyl-tRNA (Met) -> N-Formylmethionyl-tRNA + 5,6,7,8-Tetrahydrofolate  (cytosol)
   Genes: OG430
Subsystem: Other function

1. Glycerol-3-phosphate cytidylyltransferase, EC 2.7.7.39
   CTP C9H12N3O14P3 + Glycerol 3-phosphate + H+ -> CDPglycerol C12H19N3O13P2 + Diphosphate  (cytosol)
   Genes: OG102
Subsystem: Teichoic acid biosynthesis

1. 4-aminobutyrate/glutamate antiport
   4-Aminobutanoate [cytosol] + L-Glutamate [extracellular space] <-> 4-Aminobutanoate [extracellular space] + L-Glutamate [cytosol]
   Genes: OG1877
Subsystem: Putative Transporters

1. Glutathione peridoxase, EC 1.11.1.9
   2 Reduced glutathione + Hydrogen peroxide -> Oxidized glutathione + 2 H2O  (cytosol)
   Genes: OG897 Closed in the default model.
2. Glutathione peroxidase, EC 1.11.1.9
   2 Reduced glutathione + Hydrogen peroxide <-> Oxidized glutathione + 2 H2O  (extracellular space)
   Genes: OG897
Subsystem: Glutathione metabolism

1. Hydroxymethylglutaryl CoA synthase, EC 2.3.3.10
   CoA + H+ + Hydroxymethylglutaryl CoA C27H39N7O20P3S <-> Acetoacetyl-CoA + Acetyl-CoA + H2O  (cytosol)
   Genes: OG910
Subsystem: Cholesterol metabolism

1. Alpha glucosidase, EC 3.2.1.20
   H2O + Maltose C12H22O11 -> 2 D-Glucose  (cytosol)
   Genes: OG234
2. Maltose phosphorylase, EC 2.4.1.8
   Maltose C12H22O11 + Phosphate <-> Beta D Glucose 1 phosphate C6H11O9P + D-Glucose  (cytosol)
   Genes: OG1089 or OG829
Subsystem: Starch and sucrose metabolism

1. NAPRTase (rev), EC 2.4.2.11
   H+ + Nicotinate + 5-Phospho-alpha-D-ribose 1-diphosphate -> Nicotinate D-ribonucleotide + Diphosphate  (cytosol)
   Genes: OG1693
Subsystem: Nicotinate and nicotinamide metabolism

1. Pyruvate carboxylase, EC 6.4.1.1
   ATP C10H12N5O13P3 + Bicarbonate + Pyruvate -> ADP C10H12N5O10P2 + H+ + Oxaloacetate + Phosphate  (cytosol)
   Genes: OG1378
2. Pyruvate dehydrogenase (dihydrolipoamide dehydrogenase) reversible, EC 1.8.1, 1.8.1.4
   Dihydrolipoamide C8H17NOS2 + NAD+ <-> H+ + Lipoamide C8H15NOS2 + NADH  (cytosol)
   Genes: OG1256
Subsystem: TCA cycle

1. Phosphopantothenate-cysteine ligase, EC 6.3.2.5
   D-4'-Phosphopantothenate + CTP C9H12N3O14P3 + L-Cysteine -> N-((R)-4-Phosphopantothenoyl)-L-cysteine + CDP C9H12N3O11P2 + H+ + Phosphate  (cytosol)
   Genes: OG1376
Subsystem: Vitamins and Cofactor Biosynthesis

1. Phenylpyruvate decarboxylase, EC 4.1.1.-, 4.1.1.43
   H+ + Phenylpyruvate -> CO2 + Phenylacetaldehyde  (cytosol)
   Genes: OG281
Subsystem: Aromatic Compounds Degradation, Phenylacetyl CoA Catabolom

1. D-sorbitol transport via PEP:Pyr PTS
   Phosphoenolpyruvate [cytosol] + D-Sorbitol [extracellular space] -> Pyruvate [cytosol] + D-Sorbitol 6-phosphate [cytosol]
   Genes: OG2838 or (OG2838 and OG2839)
Subsystem: PEP-dependent transporter

1. Superoxide dismutase, EC 1.15.1.1
   2 H+ + 2 Superoxide anion -> Hydrogen peroxide + O2  (cytosol)
   Genes: OG1602
Subsystem: ROS Detoxification

1. Thiamine diphosphokinase, EC 2.7.6.2
   ATP C10H12N5O13P3 + Thiamin -> AMP C10H12N5O7P + H+ + Thiamine diphosphate  (cytosol)
   Genes: OG584
2. Thiaminase, EC 3.5.99.2
   H2O + Thiamin -> 4-Amino-5-hydroxymethyl-2-methylpyrimidine + 4-Methyl-5-(2-hydroxyethyl)-thiazole + H+  (cytosol)
   Genes: OG388
Subsystem: Thiamine metabolism

1. Thioredoxin reductase (NADPH), EC 1.6.4.5, 1.8.1.9
   H+ + NADPH + Oxidized thioredoxin -> NADP+ + Reduced thioredoxin  (cytosol)
   Genes: OG1360 or OG540
2. D-lactate dehydrogenase
   D-Lactate + Ubiquinone-8 -> Pyruvate + Ubiquinol-8  (cytosol)
   Genes: OG1904
Subsystem: Oxidative Phosphorylation

1. Tryptophan transaminase, EC 2.6.1.27
   2-Oxoglutarate + L-Tryptophan <-> L-Glutamate + Indolepyruvate C11H8NO3  (cytosol)
   Genes: OG1258
Subsystem: Tryptophan metabolism

1. UDP N acetylmuramoyl L alanyl D glutamate lysine synthetase alpha glutamate
   ATP C10H12N5O13P3 + L-Lysine + UDP-N-acetylmuramoyl-L-alanyl-D-glutamate -> ADP C10H12N5O10P2 + 2 H+ + Phosphate + UDP-N-acetylmuramoyl-L-alanyl-D-glutamyl-L-lysine  (cytosol)
   Genes: OG1595 or OG569
Subsystem: Cplx Carb

1. Dehydrogluconokinase, EC 2.7.1.13
   2-Dehydro-D-gluconate + ATP C10H12N5O13P3 + 2 H+ -> 6-Phospho-2-dehydro-D-gluconate + ADP C10H12N5O10P2  (cytosol)
   Genes: OG5551
Subsystem: Glycolysis

1. 3-Methyl-2-oxopentanoate:lipoamide oxidoreductase(decarboxylating and acceptor-2-methylpropanoylating), EC 1.2.4.4
   (S)-3-Methyl-2-oxopentanoate + H+ + Lipoamide C8H15NOS2 <-> S-(2-Methylbutanoyl)-dihydrolipoamide + CO2  (cytosol)
   Genes: OG1253
Subsystem: Lipid Metabolism

1. Aconitate isomerase (spontaneous), EC 5.3.3.7
   Trans-Aconitate <-> Cis-Aconitate  (cytosol)
   Genes: none (spontaneous)
Subsystem: Alternate Carbon

1. Adenylate kinase (d form)
   DAMP C10H12N5O6P + DATP C10H12N5O12P3 <-> 2 DADP C10H12N5O9P2  (cytosol)
   Genes: OG1421
Subsystem: Nucleotides

1. Phosphoribosylaminoimidazole carboxylase  ATP dependent
   5-amino-1-(5-phospho-D-ribosyl)imidazole + ATP C10H12N5O13P3 + CO2 + H2O -> 5-amino-1-(5-phospho-D-ribosyl)imidazole-4-carboxylate + ADP C10H12N5O10P2 + 2 H+ + Phosphate  (cytosol)
   Genes: OG591
Subsystem: Purine metabolism (De novo)

1. Aldose reductase (methylglyoxal), EC 1.1.1, 1.1.1.-
   H+ + Methylglyoxal + NADPH -> Acetol cytosol + NADP+  (cytosol)
   Genes: OG3007 or OG4358 or OG6471
Subsystem: Methylglyoxal Metabolism

1. Dihydroxyacetone kinase, EC 2.7.1.29
   ATP C10H12N5O13P3 + Dihydroxyacetone -> ADP C10H12N5O10P2 + Dihydroxyacetone phosphate + H+  (cytosol)
   Genes: OG1171
Subsystem: Glycerolipid metabolism

1. Glyoxalate carboligase, EC 4.1.1.47
   2 Glyoxylate + H+ -> 2-Hydroxy-3-oxopropanoate + CO2  (cytosol)
   Genes: OG3751
2. Glycerate kinase, EC 2.7.1.31
   ATP C10H12N5O13P3 + (R)-Glycerate -> 3-Phospho-D-glycerate + ADP C10H12N5O10P2 + H+  (cytosol)
   Genes: OG4557
Subsystem: Glyoxylate Metabolism

1. Nicotinate-mononucleotide adenylyltransferase, EC 6.3.5.1
   ATP C10H12N5O13P3 + Deamino-NAD+ + L-Glutamine + H2O -> AMP C10H12N5O7P + L-Glutamate + H+ + NAD+ + Diphosphate  (cytosol)
   Genes: OG1695
2. Purine nucleoside phosphorylase, EC 2.4.2, 2.4.2.1
   Phosphate + N Ribosylnicotinamide C11H15N2O5 <-> H+ + Nicotinamide + Alpha-D-Ribose 1-phosphate  (cytosol)
   Genes: OG1350
Subsystem: NAD Metabolism

1. Ornithine transport via ABC system, EC 3.6.3.21
   ATP C10H12N5O13P3 [cytosol] + H2O [cytosol] + Ornithine [extracellular space] -> ADP C10H12N5O10P2 [cytosol] + H+ [cytosol] + Ornithine [cytosol] + Phosphate [cytosol]
   Genes: OG1723
Subsystem: ORN transport

1. Selenomethionine adenosyltransferase, EC 2.5.1.6
   ATP C10H12N5O13P3 + H2O + Selenomethionine -> Phosphate + Diphosphate + Se-Adenosylselenomethionine  (cytosol)
   Genes: OG1371
Subsystem: Selenoamino acid metabolism

1. L-serine ammonia-lyase, EC 4.3.1.15, 4.3.1.17, 4.3.1.19
   L-Serine <-> H+ + Ammonia + Pyruvate  (cytosol)
   Genes: OG3515
Subsystem: Glycine, serine and threonine metabolism

1. Minor teichoic acid synthesis (n=30)
   30 H2O + 30 UDP-N-acetyl-D-galactosamine + 30 UDPglucose -> 60 H+ + Minor teichoic acid (acetylgalactosamine glucose phosphate, n=30) + 30 UDP C9H11N2O12P2 + 30 UMP C9H11N2O9P  (cytosol)
   Genes: OG102 and OG2373
Subsystem: Cell wall biosynthesis

1. UDP-N-acetyl-D-glucosamine 2-epimerase (Hydrolysis), EC 3.2.1.183, 5.1.3.14, 5.1.3.7
   H2O + UDP-N-acetyl-D-glucosamine <-> N-Acetyl-D-mannosamine + H+ + UDP C9H11N2O12P2  (cytosol)
   Genes: OG4343
Subsystem: Aminosugar metabolism

1. UDP N acetylglucosamine 4 epimerase, EC 5.1.3.2, 5.1.3.7
   UDP-N-acetyl-D-glucosamine -> UDP N acetyl D galactosamine C17H25N3O17P2  (cytosol)
   Genes: OG5001
Subsystem: Aminosugars metabolism

1. Undecaprenyl-diphosphate synthase
   All trans Decaprenyl diphosphate + Isopentenyl diphosphate -> Diphosphate + Undecaprenyl diphosphate  (cytosol)
   Genes: OG1515
Subsystem: Polyprenyl Metabolism

1. URFGTT, EC 2.1.1.163, 2.1.1.201
   2-Octaprenyl-6-methoxy-1,4-benzoquinone + S-Adenosyl-L-methionine -> 2-Octaprenyl-3-methyl-6-methoxy-1,4-benzoquinone + S-Adenosyl-L-homocysteine + H+  (cytosol)
   Genes: OG1133
Subsystem: Ubiquinone Biosynthesis